Cardiolipin Biosynthesis CL(i-12:0/i-15:0/i-22:0/18:2(9Z,11Z)) (SMP0052319, PW053227)

Organism: Homo sapiens
Category: Disease

Summary:
Cardiolipin (CL) is an important component of the inner mitochondrial membrane where it constitutes about 20% of the total lipid composition. It is essential for the optimal function of numerous enzymes that are involved in mitochondrial energy metabolism. (Wikipedia) Cardiolipin biosynthesis occurs mainly in the mitochondria, but there also exists an alternative synthesis route for CDP-diacylglycerol that takes place in the endoplasmic reticulum. This second route may supplement this pathway. All membrane-localized enzymes are coloured dark green in the image. First, dihydroxyacetone phosphate (or glycerone phosphate) from glycolysis is used by the cytosolic enzyme glycerol-3-phosphate dehydrogenase [NAD(+)] to synthesize sn-glycerol 3-phosphate. Second, the mitochondrial outer membrane enzyme glycerol-3-phosphate acyltransferase esterifies an acyl-group to the sn-1 position of sn-glycerol 3-phosphate to form 1-acyl-sn-glycerol 3-phosphate (lysophosphatidic acid or LPA). Third, the enzyme 1-acyl-sn-glycerol-3-phosphate acyltransferase converts LPA into phosphatidic acid (PA or 1,2-diacyl-sn-glycerol 3-phosphate) by esterifying an acyl-group to the sn-2 position of the glycerol backbone. PA is then transferred to the inner mitochondrial membrane to continue cardiolipin synthesis. Fourth, magnesium-dependent phosphatidate cytidylyltransferase catalyzes the conversion of PA into CDP-diacylglycerol. Fifth, CDP-diacylglycerol--glycerol-3-phosphate 3-phosphatidyltransferase synthesizes phosphatidylglycerophosphate (PGP). Sixth, phosphatidylglycerophosphatase and protein-tyrosine phosphatase dephosphorylates PGP to form phosphatidylglycerol (PG). Last, cardiolipin synthase catalyzes the synthesis of cardiolipin by transferring a phosphatidyl group from a second CDP-diacylglycerol to PG. It requires a divalent metal cation cofactor. Newly synthesized cardiolipins undergo remodeling, a process carried out by the enzyme tafazzin. A mutated tafazzin gene disrupts this post-synthetic remodeling and causes Barth syndrome (BTHS), an X-linked human disease (PMID: 16973164). BTHS patients seem to lack acyl specificity and consequently, many potential cardiolipin species can exist (PMID: 16226238).

Steps:
1. NADH + Dihydroxyacetone phosphate + Hydrogen Ion => NAD + Glycerol 3-phosphate; enzyme: Glycerol-3-phosphate dehydrogenase [NAD(+)], cytoplasmic (GPD1)
2. Isododecanoyl-CoA + Glycerol 3-phosphate => Coenzyme A + LPA(i-12:0/0:0); enzyme: Glycerol-3-phosphate acyltransferase 1, mitochondrial (GPAM)
3. LPA(i-12:0/0:0) + Isopentadecanoyl-CoA => Coenzyme A + PA(i-12:0/i-15:0); enzyme: 1-acyl-sn-glycerol-3-phosphate acyltransferase epsilon (AGPAT5)
4. Cytidine triphosphate + PA(i-12:0/i-15:0) => Pyrophosphate + CDP-DG(i-12:0/i-15:0); enzyme: Phosphatidate cytidylyltransferase 2 (CDS2); EC 2.7.7.41
5. Glycerol 3-phosphate + CDP-DG(i-12:0/i-15:0) => PGP(i-12:0/i-15:0) + Cytidine monophosphate; enzyme: CDP-diacylglycerol--glycerol-3-phosphate 3-phosphatidyltransferase, mitochondrial (PGS1); EC 2.7.8.5
6. PGP(i-12:0/i-15:0) + Water => PG(i-12:0/i-15:0) + Phosphate; enzyme: Phosphatidylglycerophosphatase and protein-tyrosine phosphatase 1 (PTPMT1)
7. CDP-DG(i-22:0/18:2(9Z,11Z)) + PG(i-12:0/i-15:0) => Cytidine monophosphate + CL(i-12:0/i-15:0/i-22:0/18:2(9Z,11Z)); enzyme: Cardiolipin synthase (CRLS1)

Linked pathways:
Glycolysis via Dihydroxyacetone phosphate

Proteins:
Phosphatidate cytidylyltransferase 2 (CDS2, O95674); Cardiolipin synthase (CRLS1, Q9UJA2); CDP-diacylglycerol--glycerol-3-phosphate 3-phosphatidyltransferase, mitochondrial (PGS1, Q32NB8); Glycerol-3-phosphate acyltransferase 1, mitochondrial (GPAM, Q9HCL2); Glycerol-3-phosphate dehydrogenase [NAD(+)], cytoplasmic (GPD1, P21695); Phosphatidylglycerophosphatase and protein-tyrosine phosphatase 1 (PTPMT1, Q8WUK0); 1-acyl-sn-glycerol-3-phosphate acyltransferase epsilon (AGPAT5, Q9NUQ2)

Metabolites:
CDP-DG(i-12:0/i-15:0); CDP-DG(i-22:0/18:2(9Z,11Z)); CL(i-12:0/i-15:0/i-22:0/18:2(9Z,11Z)); Coenzyme A; Cytidine monophosphate; Cytidine triphosphate; Dihydroxyacetone phosphate; Glycerol 3-phosphate; Hydrogen Ion; Isododecanoyl-CoA; Isopentadecanoyl-CoA; LPA(i-12:0/0:0); NAD; NADH; PA(i-12:0/i-15:0); PG(i-12:0/i-15:0); PGP(i-12:0/i-15:0); Phosphate; Pyrophosphate; Water

References:
PMID 16678169, PMID 21173190, PMID 22409430, PMID 18238778, PMID 16460752, PMID 24549054, PMID 7772607, PMID 14702039, PMID 17974005